Lactobacillus sp. UMNPBX12 (Tjmoutinho/Lactobacillus): Pyrimidine metabolism
Organism: Lactobacillus sp. UMNPBX12
36 reactions and 32 genes.
The model file names no subsystems; reactions are grouped by the subsystem or pathway that their identifiers have in BiGG, VMH, KEGG or MetaCyc, so a group may be only a fragment of its pathway.

- ATP + CMP + H+ <=> ADP + CDP in the cytosol. ATP:CMP phosphotransferase (EC 2.7.4.14, 2.7.4.25), encoded by 2042035_._3_._peg_._283.
- CDP + trdrd => H2O + dCDP + trdox in the cytosol. 2'-Deoxycytidine diphosphate:oxidized-thioredoxin 2'-oxidoreductase (EC 1.17.4.1), encoded by 2042035_._3_._peg_._1420 and 2042035_._3_._peg_._1421.
- ATP + H+ + dCMP <=> ADP + dCDP in the cytosol. ATP:dCMP phosphotransferase (EC 2.7.4.14, 2.7.4.25), encoded by 2042035_._3_._peg_._283.
- NADPH + H+ + trdox <=> NADP + trdrd in the cytosol. NADPH:oxidized-thioredoxin oxidoreductase (EC 1.6.4.5, 1.8.1.9), encoded by 2042035_._3_._peg_._194 or 2042035_._3_._peg_._439.
- CTP + trdrd => H2O + dCTP + trdox in the cytosol. 2'-Deoxyuridine 5'-triphosphate:oxydized-thioredoxin 2'-oxidoreductase (EC 1.17.4.2), encoded by 2042035_._3_._peg_._622.
- UTP + trdrd => H2O + dUTP + trdox in the cytosol. 2'-Deoxyuridine 5'-triphosphate:oxydized-thioredoxin 2'-oxidoreductase (EC 1.17.4.2), encoded by 2042035_._3_._peg_._622.
- H2O + dUTP => PPi + 2 H+ + dUMP in the cytosol. dUTP nucleotidohydrolase (EC 3.6.1.19, 3.6.1.23), encoded by 2042035_._3_._peg_._1006.
- ATP + Deoxyuridine <=> ADP + H+ + dUMP in the cytosol. ATP:deoxyuridine 5'-phosphotransferase (EC 2.7.1.21), encoded by 2042035_._3_._peg_._1071.
- ATP + H+ + dUMP <=> ADP + dUDP in the cytosol. ATP:dUMP phosphotransferase (EC 2.7.4.4, 2.7.4.9), encoded by 2042035_._3_._peg_._1912.
- 5-10-Methylenetetrahydrofolate + dUMP => dTMP + Dihydrofolate in the cytosol. 5,10-Methylenetetrahydrofolate:dUMP C-methyltransferase (EC 2.1.1.45), encoded by 2042035_._3_._peg_._848.
- ATP + Thymidine <=> ADP + H+ + dTMP in the cytosol. ATP:thymidine 5'-phosphotransferase (EC 2.7.1.21), encoded by 2042035_._3_._peg_._1071.
- ATP + H+ + dTMP <=> ADP + dTDP in the cytosol. ATP:dTMP phosphotransferase (EC 2.7.4.12, 2.7.4.13, 2.7.4.9), encoded by 2042035_._3_._peg_._247.
- UDP + trdrd => H2O + dUDP + trdox in the cytosol. 2'-Deoxyuridine 5'-diphosphate:oxidized-thioredoxin 2'-oxidoreductase (EC 1.17.4.1), encoded by 2042035_._3_._peg_._1420 and 2042035_._3_._peg_._1421.
- H2O + H+ + dCMP => NH3 + dUMP in the cytosol. dCMP aminohydrolase (EC 3.5.4.12), encoded by 2042035_._3_._peg_._559.
- PRPP + Orotate => PPi + H+ + Orotidylic acid in the cytosol. Orotidine-5'-phosphate:diphosphate phospho-alpha-D-ribosyl-transferase (EC 2.4.2.10), encoded by 2042035_._3_._peg_._1955.
- H+ + Orotidylic acid => CO2 + UMP in the cytosol. orotidine-5'-phosphate carboxy-lyase (UMP-forming) (EC 4.1.1.23), encoded by 2042035_._3_._peg_._1954.
- GTP + Uridine <=> GDP + H+ + UMP in the cytosol. GTP:uridine 5'-phosphotransferase (EC 2.7.1.48), encoded by 2042035_._3_._peg_._1785.
- ATP + H+ + UMP <=> ADP + UDP in the cytosol. ATP:UMP phosphotransferase (EC 2.7.4.14, 2.7.4.22, 2.7.4.4), encoded by 2042035_._3_._peg_._383 or 2042035_._3_._peg_._1912.
- ATP + Uridine <=> ADP + H+ + UMP in the cytosol. ATP:uridine 5'-phosphotransferase (EC 2.7.1.48), encoded by 2042035_._3_._peg_._1785.
- ITP + Uridine <=> H+ + IDP + UMP in the cytosol. ITP:uridine 5'-phosphotransferase (EC 2.7.1.48), encoded by 2042035_._3_._peg_._1785.
- ITP + Cytidine <=> CMP + H+ + IDP in the cytosol. ITP:cytidine 5'-phosphotransferase (EC 2.7.1.48), encoded by 2042035_._3_._peg_._283.
- H2O + S-Dihydroorotate <=> H+ + N-Carbamoyl-L-aspartate in the cytosol. (S)-Dihydroorotate amidohydrolase (EC 3.5.2.3), encoded by 2042035_._3_._peg_._1949.
- GTP + Cytidine <=> GDP + CMP + H+ in the cytosol. GTP:cytidine 5'-phosphotransferase (EC 2.7.1.-, 2.7.1.48), encoded by 2042035_._3_._peg_._1785.
- H2O + 2',3'-Cyclic CMP => H+ + 3'-CMP in the cytosol. 2',3'-Cyclic CMP 3'-nucleotidohydrolase (EC 3.1.4.16), encoded by 2042035_._3_._peg_._270.
- H2O + 2',3'-Cyclic UMP => H+ + 3'-UMP in the cytosol. 2',3'-Cyclic UMP 3'-nucleotidohydrolase (EC 3.1.4.16), encoded by 2042035_._3_._peg_._270.
- H2O + ATP + L-Glutamine + UTP => ADP + Phosphate + L-Glutamate + CTP + 2 H+ in the cytosol. UTP:L-glutamine amido-ligase (ADP-forming) (EC 6.3.4.2), encoded by 2042035_._3_._peg_._541.
- ATP + NH3 + UTP <=> ADP + Phosphate + CTP + 2 H+ in the cytosol. UTP:ammonia ligase(ADP-forming) (EC 6.3.4.2), encoded by 2042035_._3_._peg_._541.
- H2O + 2 ATP + L-Glutamine + H2CO3 => 2 ADP + Phosphate + L-Glutamate + 2 H+ + Carbamoylphosphate in the cytosol. hydrogen-carbonate:L-glutamine amido-ligase (ADP-forming, carbamate-phosphorylating) (EC 6.3.5.5), encoded by (2042035_._3_._peg_._1947 or 2042035_._3_._peg_._489) and (2042035_._3_._peg_._1948 or 2042035_._3_._peg_._488).
- L-Aspartate + Carbamoylphosphate => Phosphate + H+ + N-Carbamoyl-L-aspartate in the cytosol. Carbamoyl-phosphate:L-aspartate carbamoyltransferase (EC 2.1.3.2), encoded by 2042035_._3_._peg_._1950.
- ATP + Cytidine <=> ADP + CMP + H+ in the cytosol. ATP:cytidine 5'-phosphotransferase (EC 2.7.1.-, 2.7.1.213, 2.7.1.48), encoded by 2042035_._3_._peg_._1785.
- UTP + Cytidine <=> UDP + CMP + H+ in the cytosol. UTP:cytidine 5'-phosphotransferase (EC 2.7.1.48), encoded by 2042035_._3_._peg_._1785.
- H2O + H+ + Deoxycytidine => NH3 + Deoxyuridine in the cytosol. Deoxycytidine aminohydrolase (EC 3.5.4.14, 3.5.4.5), encoded by 2042035_._3_._peg_._1919.
- H2O + H+ + Cytidine => NH3 + Uridine in the cytosol. Cytidine aminohydrolase (EC 3.5.4.5), encoded by 2042035_._3_._peg_._1919.
- Phosphate + Uridine <=> Uracil + Ribose 1-phosphate in the cytosol. Uridine:phosphate alpha-D-ribosyltransferase (EC 2.4.2.2, 2.4.2.3), encoded by 2042035_._3_._peg_._309.
- Uracil + ribose-5-phosphate => H2O + Pseudouridine 5'-phosphate in the cytosol. uracil hydro-lyase (adding D-ribose 5-phosphate;pseudouridine-5'-phosphate-forming) (EC 3.2.-.-, 4.2.1.70), encoded by 2042035_._3_._peg_._1099 and 2042035_._3_._peg_._280 and 2042035_._3_._peg_._487.
- Uracil + PRPP => PPi + H+ + UMP in the cytosol. UMP:diphosphate phospho-alpha-D-ribosyltransferase (EC 2.4.2.9), encoded by (2042035_._3_._peg_._1765 or 2042035_._3_._peg_._1951) and 2042035_._3_._peg_._1075.

Genes: 2042035_._3_._peg_._283, 2042035_._3_._peg_._622, 2042035_._3_._peg_._1954, 2042035_._3_._peg_._559, 2042035_._3_._peg_._1955, 2042035_._3_._peg_._1949, 2042035_._3_._peg_._1785, 2042035_._3_._peg_._270, 2042035_._3_._peg_._1071, 2042035_._3_._peg_._1099, 2042035_._3_._peg_._280, 2042035_._3_._peg_._487, 2042035_._3_._peg_._1765, 2042035_._3_._peg_._1951, 2042035_._3_._peg_._1075, 2042035_._3_._peg_._541, 2042035_._3_._peg_._1950, 2042035_._3_._peg_._1947, 2042035_._3_._peg_._489, 2042035_._3_._peg_._1948, 2042035_._3_._peg_._488, 2042035_._3_._peg_._309, 2042035_._3_._peg_._1912, 2042035_._3_._peg_._1919, 2042035_._3_._peg_._1420, 2042035_._3_._peg_._1421, 2042035_._3_._peg_._383, 2042035_._3_._peg_._1006, 2042035_._3_._peg_._247, 2042035_._3_._peg_._194, 2042035_._3_._peg_._439, 2042035_._3_._peg_._848